One subsystem of coefficient_update (AzizBenA/iABA974_SoF1_GEM), a genome-scale metabolic model of an organism or community that the file does not name: 12 reactions and 16 genes.
The model file names no subsystems; reactions are grouped by the subsystem or pathway that their identifiers have in BiGG, VMH, KEGG or MetaCyc, so a group may be only a fragment of its pathway.

1. Alanine glyoxylate aminotransferase  irreversible, EC 2.6.1.44
   L-Alanine + Glyoxylate ⇌ Glycine + Pyruvate  (cytosol)
   Genes: AAFOLC_20155

2. Glycine hydroxymethyltransferase, reversible, EC 2.1.2.1
   L-Serine + 5,6,7,8-Tetrahydrofolate ⇌ Glycine + H2O + 5,10-Methylenetetrahydrofolate  (cytosol)
   Genes: AAFOLC_15865

3. (S)-alpha-hydroxyglutarate dehydrogenase, EC 1.1.1.272, 1.1.1.399
   (S)-2-Hydroxyglutarate + NAD+ ⇌ 2-Oxoglutarate + H+ + NADH  (cytosol)
   Genes: AAFOLC_17770

4. D-serine dehydrogenase
   NADP+ + D-Serine ⇌ 2-Aminomalonate semialdehyde + H+ + NADPH  (cytosol)
   Genes: AAFOLC_09245

5. L-serine dehydrogenase, EC 1.1.1.276
   NADP+ + L-Serine ⇌ 2-Aminomalonate semialdehyde + H+ + NADPH  (cytosol)
   Genes: AAFOLC_09245

6. Homoserine dehydrogenase  NADH   irreversible, EC 1.1.1.3
   L-Aspartate 4-semialdehyde + H+ + NADH → L-Homoserine + NAD+  (cytosol)
   Genes: AAFOLC_14090

7. Phosphoglycerate dehydrogenase, EC 1.1.1.95
   3-Phospho-D-glycerate + NAD+ → 3-Phosphohydroxypyruvate + H+ + NADH  (cytosol)
   Genes: AAFOLC_00675 or AAFOLC_05560 or AAFOLC_06975 or AAFOLC_17770

8. Phosphoserine transaminase, EC 2.6.1.52
   3-Phosphohydroxypyruvate + L-Glutamate → 2-Oxoglutarate + O-Phospho-L-serine  (cytosol)
   Genes: AAFOLC_00670

9. Phosphoserine phosphatase (L-serine), EC 3.1.3.3
   H2O + O-Phospho-L-serine → Phosphate + L-Serine  (cytosol)
   Genes: AAFOLC_13755

10. L-serine deaminase, EC 4.3.1.15, 4.3.1.17, 4.3.1.19
   L-Serine → Ammonium + Pyruvate  (cytosol)
   Genes: AAFOLC_15530 or AAFOLC_16085

11. Sarcosine oxidase, EC 1.5.3.1
   H2O + O2 + Sarcosine → Formaldehyde + Glycine + Hydrogen peroxide  (cytosol)
   Genes: AAFOLC_08460 and AAFOLC_08470

12. L-threonine dehydrogenase, EC 1.1.1.103
   NAD+ + L-Threonine → L-2-Amino-3-oxobutanoate + H+ + NADH  (cytosol)
   Genes: AAFOLC_10300 or AAFOLC_19960

Subsystem: Glycine and Serine Metabolism